A KEGG organism pathway
Organism: Escherichia coli ATCC 8739 (Prokaryotes > Bacteria > Enterobacteria > Escherichia)
Derived from the reference map by orthology, which does not show that the pathway is active here.

Reactions
* Propenoyl-CoA <=> 3-Hydroxypropionyl-CoA. 3-Hydroxypropionyl-CoA <=> Propenoyl-CoA + H2O (R03045, EC 4.2.1.17). Catalysed by enoyl-CoA hydratase: EcolC_2262; 3-hydroxyacyl-CoA dehydrogenase / enoyl-CoA hydratase / 3-hydroxybutyryl-CoA epimerase: EcolC_1312; 3-hydroxyacyl-CoA dehydrogenase / enoyl-CoA hydratase / 3-hydroxybutyryl-CoA epimerase / enoyl-CoA isomerase: EcolC_4164.
* (R)-Methylmalonyl-CoA <=> Succinyl-CoA (R00833, EC 5.4.99.2). Catalysed by methylmalonyl-CoA mutase: EcolC_0793.
* Oxaloacetate + Propanoyl-CoA <=> 2-Methylcitrate. 2-Methylcitrate + CoA <=> Propanoyl-CoA + Oxaloacetate + H2O (R00931, EC 2.3.3.5). Catalysed by 2-methylcitrate synthase: EcolC_3292.
* 2-Methylcitrate => (Z)-But-2-ene-1,2,3-tricarboxylate. 2-Methylcitrate <=> (Z)-But-2-ene-1,2,3-tricarboxylate + H2O (R04424, EC 4.2.1.79). Catalysed by 2-methylcitrate dehydratase: EcolC_3291.
* (Z)-But-2-ene-1,2,3-tricarboxylate <=> (2S,3R)-3-Hydroxybutane-1,2,3-tricarboxylate. (2S,3R)-3-Hydroxybutane-1,2,3-tricarboxylate <=> (Z)-But-2-ene-1,2,3-tricarboxylate + H2O (R04425, EC 4.2.1.99). Catalysed by aconitate hydratase 2 / 2-methylisocitrate dehydratase: EcolC_3541; aconitate hydratase A / 2-methylisocitrate dehydratase: EcolC_2350.
* (2S,3R)-3-Hydroxybutane-1,2,3-tricarboxylate <=> Succinate. (2S,3R)-3-Hydroxybutane-1,2,3-tricarboxylate <=> Pyruvate + Succinate (R00409, EC 4.1.3.30). Catalysed by isocitrate/methylisocitrate lyase: EcolC_4015; methylisocitrate lyase: EcolC_3293.
* Propanoyl-CoA <=> Propionyladenylate. Propionyladenylate + CoA <=> AMP + Propanoyl-CoA (R00926, EC 6.2.1.1, 6.2.1.17). Catalysed by acetyl-CoA synthetase: EcolC_3958; propionyl-CoA synthetase: EcolC_3290.
* Propionyladenylate <=> Propanoate. ATP + Propanoate <=> Diphosphate + Propionyladenylate (R01354, EC 6.2.1.1, 6.2.1.17). Catalysed by acetyl-CoA synthetase: EcolC_3958; propionyl-CoA synthetase: EcolC_3290.
* Propanoyl phosphate <=> Propanoyl-CoA. Propanoyl-CoA + Orthophosphate <=> Propanoyl phosphate + CoA (R00921, EC 2.3.1.8). Catalysed by phosphate acetyltransferase: EcolC_1355.
* Propanoyl-CoA => Succinyl-CoA. Propanoyl-CoA + Succinate <=> Succinyl-CoA + Propanoate (R11773, EC 2.8.3.27). Catalysed by propionyl-CoA:succinyl-CoA transferase: EcolC_0790.
* 2-Oxobutanoate <=> Propanoyl-CoA. 2-Oxobutanoate + CoA <=> Propanoyl-CoA + Formate (R06987, EC 2.3.1.54). Catalysed by formate C-acetyltransferase: EcolC_0584, EcolC_2693.
* Enzyme N6-(dihydrolipoyl)lysine => Enzyme N6-(lipoyl)lysine. Enzyme N6-(dihydrolipoyl)lysine + NAD+ <=> Enzyme N6-(lipoyl)lysine + NADH + H+ (R07618, EC 1.8.1.4). Catalysed by dihydrolipoyl dehydrogenase: EcolC_3543.
* Propanoate <=> Propanoyl phosphate. ATP + Propanoate <=> ADP + Propanoyl phosphate (R01353, EC 2.7.2.1, 2.7.2.15). Catalysed by acetate kinase: EcolC_1356; propionate kinase: EcolC_0583.
* Propenoyl-CoA => Propanoyl-CoA. Propanoyl-CoA + NADP+ <=> Propenoyl-CoA + NADPH + H+ (R00919, EC 1.3.1.-). Catalysed by acrylyl-CoA reductase (NADPH): EcolC_0454.
* beta-Alanine <=> 3-Oxopropanoate. beta-Alanine + 2-Oxoglutarate <=> 3-Oxopropanoate + L-Glutamate (R00908, EC 2.6.1.19). Catalysed by 4-aminobutyrate aminotransferase: EcolC_2323; 4-aminobutyrate aminotransferase / (S)-3-amino-2-methylpropionate transaminase / 5-aminovalerate transaminase: EcolC_1044.
* Acetyl-CoA => Malonyl-CoA. ATP + Acetyl-CoA + HCO3- <=> ADP + Orthophosphate + Malonyl-CoA (R00742, EC 6.4.1.2). Catalysed by acetyl-CoA carboxylase, biotin carboxylase subunit: EcolC_0450; acetyl-CoA carboxylase carboxyl transferase subunit alpha: EcolC_3475; acetyl-CoA carboxylase carboxyl transferase subunit beta: EcolC_1336; acetyl-CoA carboxylase biotin carboxyl carrier protein: EcolC_0451.
* (S)-Methylmalonyl-CoA => Propanoyl-CoA. (S)-Methylmalonyl-CoA <=> Propanoyl-CoA + CO2 (R00923, EC 4.1.1.-). Catalysed by methylmalonyl-CoA decarboxylase: EcolC_0791.
* Succinate <=> Succinyl-CoA. ATP + Succinate + CoA <=> ADP + Orthophosphate + Succinyl-CoA (R00405, EC 6.2.1.5). Catalysed by succinyl-CoA synthetase alpha subunit: EcolC_2927; succinyl-CoA synthetase beta subunit: EcolC_2928.
* Glycerone phosphate => Methylglyoxal. Glycerone phosphate <=> Methylglyoxal + Orthophosphate (R01016, EC 4.2.3.3). Catalysed by methylglyoxal synthase: EcolC_2633.
* Methylglyoxal => Hydroxyacetone. Methylglyoxal + NADPH + H+ <=> Hydroxyacetone + NADP+ (R02528, EC 1.1.1.-). Catalysed by NADP-dependent alcohol dehydrogenase: EcolC_0685.
* Hydroxyacetone => Propane-1,2-diol. Propane-1,2-diol + NAD+ <=> Hydroxyacetone + NADH + H+ (R10717, EC 1.1.1.6). Catalysed by glycerol dehydrogenase: EcolC_4070.
* Propane-1,2-diol <=> (S)-Lactaldehyde. Propane-1,2-diol + NAD+ <=> (S)-Lactaldehyde + NADH + H+ (R02257, EC 1.1.1.77). Catalysed by lactaldehyde reductase: EcolC_0913.
* (S)-Lactaldehyde <=> Methylglyoxal. (S)-Lactaldehyde + NAD+ <=> Methylglyoxal + NADH + H+ (R10715, EC 1.1.1.6). Catalysed by glycerol dehydrogenase: EcolC_4070.

Name of this pathway: Propanoate metabolism - Escherichia coli ATCC 8739
KEGG pathway ecl00640
Class: Metabolism > Carbohydrate metabolism

Modules complete in this genome
* Methylcitrate cycle (M00982)
